One subsystem of SRR9274874.asm1 (Gibbons-Lab/2021_microbiome_course_data), a genome-scale metabolic model of an organism or community that the file does not name: 3 reactions and 4 genes.
The model file names no subsystems; reactions are grouped by the subsystem or pathway that their identifiers have in BiGG, VMH, KEGG or MetaCyc, so a group may be only a fragment of its pathway.

reaction | equation | compartment | EC | gene rule | PMID
Acid phosphatase (FMN) | FMN C17H19N4O9P + H2O => Phosphate + Riboflavin C17H20N4O6 | cytosol | 3.1.3.102, 3.1.3.2 | k141_408_46 or k141_474_2 | -
GTP cyclohydrolase II | GTP + 3 H2O => 2 5 Diamino 6 hydroxy 4 5 phosphoribosylamino pyrimidine + Formate + 2 H+ + Diphosphate | cytosol | - | k141_203_24 | -
Diaminohydroxyphosphoribosylaminopyrimidine deaminase | 2 5 Diamino 6 hydroxy 4 5 phosphoribosylamino pyrimidine + H2O + H+ => 5-Amino-6-(5'-phosphoribosylamino)uracil + Ammonium | cytosol | - | k141_580_17 | -

Genes: k141_408_46, k141_474_2, k141_580_17, k141_203_24

Subsystem: Riboflavin metabolism